One subsystem of AGORA2 Helicobacter pylori Shi169, a genome-scale metabolic model of Helicobacter pylori Shi169, version 2.01: 216 reactions.
Reactions are grouped by the subsystem they have in other AGORA2 strains.

1. 7-Aminoclonazepam diffusion extracellular to periplasm
   7-Aminoclonazepam [extracellular] ⇌ 7-Aminoclonazepam [periplasm]

2. 7-Aminoclonazepam transport, reversible, hypothetical reaction, periplasmatic
   7-Aminoclonazepam [periplasm] ⇌ 7-Aminoclonazepam [cytoplasm]

3. acetoacetate diffusion extracellular to periplasm
   Acetoacetate [extracellular] ⇌ Acetoacetate [periplasm]

4. Acetoacetate Transport via Proton Symport, periplasmatic
   Acetoacetate [periplasm] + H+ [periplasm] ⇌ Acetoacetate [cytoplasm] + H+ [cytoplasm]

5. Adenine diffusion extracellular to periplasm
   Adenine [extracellular] ⇌ Adenine [periplasm]

6. Adenosylcobalamin diffusion extracellular to periplasm
   Adenosylcobalamin [extracellular] ⇌ Adenosylcobalamin [periplasm]

7. Adenosylcobalamin transport via ABC system, periplasmatic
   Adenosylcobalamin [periplasm] + ATP [cytoplasm] + H2O [cytoplasm] → Adenosylcobalamin [cytoplasm] + ADP [cytoplasm] + H+ [cytoplasm] + phosphate [cytoplasm]

8. 2-Oxoglutarate diffusion extracellular to periplasm
   2-Oxoglutarate [extracellular] ⇌ 2-Oxoglutarate [periplasm]

9. 2-oxoglutarate reversible transport via symport, periplasmatic
   2-Oxoglutarate [periplasm] + H+ [periplasm] ⇌ 2-Oxoglutarate [cytoplasm] + H+ [cytoplasm]

10. L-alanyl-L-aspartate diffusion extracellular to periplasm
   L-alanyl-L-aspartate [extracellular] ⇌ L-alanyl-L-aspartate [periplasm]

11. L-alanyl-L-aspartate transport via ABC system, periplasmatic
   L-alanyl-L-aspartate [periplasm] + ATP [cytoplasm] + H2O [cytoplasm] → ADP [cytoplasm] + L-alanyl-L-aspartate [cytoplasm] + H+ [cytoplasm] + phosphate [cytoplasm]

12. L-alanyl-L-glutamine diffusion extracellular to periplasm
   L-alanyl-L-glutamine [extracellular] ⇌ L-alanyl-L-glutamine [periplasm]

13. L-alanyl-L-glutamine transport via ABC system, periplasmatic
   L-alanyl-L-glutamine [periplasm] + ATP [cytoplasm] + H2O [cytoplasm] → ADP [cytoplasm] + L-alanyl-L-glutamine [cytoplasm] + H+ [cytoplasm] + phosphate [cytoplasm]

14. L-alanyl-L-glutamate diffusion extracellular to periplasm
   L-alanyl-L-glutamate [extracellular] ⇌ L-alanyl-L-glutamate [periplasm]

15. L-alanyl-L-glutamate transport via ABC system, periplasmatic
   L-alanyl-L-glutamate [periplasm] + ATP [cytoplasm] + H2O [cytoplasm] → ADP [cytoplasm] + L-alanyl-L-glutamate [cytoplasm] + H+ [cytoplasm] + phosphate [cytoplasm]

16. L-alanylglycine diffusion extracellular to periplasm
   L-alanylglycine [extracellular] ⇌ L-alanylglycine [periplasm]

17. L-alanylglycine transport via ABC system, periplasmatic
   L-alanylglycine [periplasm] + ATP [cytoplasm] + H2O [cytoplasm] → ADP [cytoplasm] + L-alanylglycine [cytoplasm] + H+ [cytoplasm] + phosphate [cytoplasm]

18. L-alanyl-L-histidine diffusion extracellular to periplasm
   L-alanyl-L-histidine [extracellular] ⇌ L-alanyl-L-histidine [periplasm]

19. L-alanyl-L-histidine transport via ABC system, periplasmatic
   L-alanyl-L-histidine [periplasm] + ATP [cytoplasm] + H2O [cytoplasm] → ADP [cytoplasm] + L-alanyl-L-histidine [cytoplasm] + H+ [cytoplasm] + phosphate [cytoplasm]

20. L-alanyl-L-leucine diffusion extracellular to periplasm
   L-alanyl-L-leucine [extracellular] ⇌ L-alanyl-L-leucine [periplasm]

21. L-alanyl-L-leucine transport via ABC system, periplasmatic
   L-alanyl-L-leucine [periplasm] + ATP [cytoplasm] + H2O [cytoplasm] → ADP [cytoplasm] + L-alanyl-L-leucine [cytoplasm] + H+ [cytoplasm] + phosphate [cytoplasm]

22. L-alanyl-L-threonine diffusion extracellular to periplasm
   L-alanyl-L-threonine [extracellular] ⇌ L-alanyl-L-threonine [periplasm]

23. L-alanyl-L-threonine transport via ABC system, periplasmatic
   L-alanyl-L-threonine [periplasm] + ATP [cytoplasm] + H2O [cytoplasm] → ADP [cytoplasm] + L-alanyl-L-threonine [cytoplasm] + H+ [cytoplasm] + phosphate [cytoplasm]

24. L-alanine diffusion extracellular to periplasm
   L-alanine [extracellular] ⇌ L-alanine [periplasm]

25. L-Alanine Reversible Transport via Proton Symport, periplasmatic
   L-alanine [periplasm] + H+ [periplasm] ⇌ L-alanine [cytoplasm] + H+ [cytoplasm]

26. 7-Amino Nitrozepam diffusion extracellular to periplasm
   7-Amino Nitrozepam [extracellular] ⇌ 7-Amino Nitrozepam [periplasm]

27. 7-Amino Nitrozepam transport, reversible, hypothetical reaction, periplasmatic
   7-Amino Nitrozepam [periplasm] ⇌ 7-Amino Nitrozepam [cytoplasm]

28. L-arginine diffusion extracellular to periplasm
   L-arginine [extracellular] ⇌ L-arginine [periplasm]

29. L arginine transport in via proton symport, periplasmatic
   L-arginine [periplasm] + H+ [periplasm] → L-arginine [cytoplasm] + H+ [cytoplasm]

30. L-asparagine diffusion extracellular to periplasm
   L-asparagine [extracellular] ⇌ L-asparagine [periplasm]

31. L-asparagine reversible transport via proton symport, periplasmatic
   L-asparagine [periplasm] + H+ [periplasm] ⇌ L-asparagine [cytoplasm] + H+ [cytoplasm]

32. L-aspartate diffusion extracellular to periplasm
   L-aspartate [extracellular] ⇌ L-aspartate [periplasm]

33. L-aspartate reversible transport via proton symport, periplasmatic
   L-aspartate [periplasm] + H+ [periplasm] ⇌ L-aspartate [cytoplasm] + H+ [cytoplasm]

34. Biotin diffusion extracellular to periplasm
   Biotin [extracellular] ⇌ Biotin [periplasm]

35. butyrate diffusion extracellular to periplasm
   Butyrate [extracellular] ⇌ Butyrate [periplasm]

36. Butyrate Transport via Proton Symport, Reversible, periplasmatic
   Butyrate [periplasm] + H+ [periplasm] ⇌ Butyrate [cytoplasm] + H+ [cytoplasm]

37. Benzamide transport via proton symport, periplasm
   Benzamide [periplasm] + H+ [periplasm] ⇌ Benzamide [cytoplasm] + H+ [cytoplasm]

38. beta-glucuronidase reaction product export Benzoate, periplasmatic
   benzoate [cytoplasm] → benzoate [periplasm]

39. benzoate diffusion extracellular to periplasm
   benzoate [extracellular] ⇌ benzoate [periplasm]

40. chenodeoxycholate diffusion extracellular to periplasm
   chenodeoxycholate [extracellular] ⇌ chenodeoxycholate [periplasm]

41. calcium(2+) diffusion extracellular to periplasm, EC 3.6.3.8
   calcium(2+) [extracellular] ⇌ calcium(2+) [periplasm]

42. Calcium transport via proton antiport, irreversible, periplasmatic
   calcium(2+) [periplasm] + H+ [cytoplasm] → calcium(2+) [cytoplasm] + H+ [periplasm]

43. cadmium transport out via ABC system, periplasmatic
   ATP [cytoplasm] + Cadmium [cytoplasm] + H2O [cytoplasm] → ADP [cytoplasm] + Cadmium [periplasm] + H+ [cytoplasm] + phosphate [cytoplasm]

44. Cadmium diffusion extracellular to periplasm
   Cadmium [extracellular] ⇌ Cadmium [periplasm]

45. L-cysteinylglycine diffusion extracellular to periplasm
   L-cysteinylglycine [extracellular] ⇌ L-cysteinylglycine [periplasm]

46. L-cysteinylglycine transport via ABC system, periplasmatic
   ATP [cytoplasm] + L-cysteinylglycine [periplasm] + H2O [cytoplasm] → ADP [cytoplasm] + L-cysteinylglycine [cytoplasm] + H+ [cytoplasm] + phosphate [cytoplasm]

47. Chloramphenicol diffusion extracellular to periplasm
   Chloramphenicol [extracellular] ⇌ Chloramphenicol [periplasm]

48. Chloramphenicol transport, reversible, hypothetical reaction, periplasmatic
   Chloramphenicol [periplasm] ⇌ Chloramphenicol [cytoplasm]

49. Cholate diffusion extracellular to periplasm
   Cholate [extracellular] ⇌ Cholate [periplasm]

50. Chloride diffusion extracellular to periplasm
   Chloride [extracellular] ⇌ Chloride [periplasm]

51. Major Facilitator(MFS) TCDB:2.A.1.14.6, periplasmatic
   Chloride [periplasm] ⇌ Chloride [cytoplasm]

52. carbon dioxide diffusion extracellular to periplasm
   CO2 [extracellular] ⇌ CO2 [periplasm]

53. CO2 Transporter via Diffusion, periplasmatic
   CO2 [periplasm] ⇌ CO2 [cytoplasm]

54. Co2+ diffusion extracellular to periplasm
   Co2+ [extracellular] ⇌ Co2+ [periplasm]

55. cobalt transport in/out via permease (no H+), periplasmatic
   Co2+ [cytoplasm] ⇌ Co2+ [periplasm]

56. Cu2+ diffusion extracellular to periplasm
   Cu2+ [extracellular] ⇌ Cu2+ [periplasm]

57. Copper transport via ABC system, periplasmatic
   ATP [cytoplasm] + Cu2+ [periplasm] + H2O [cytoplasm] → ADP [cytoplasm] + Cu2+ [cytoplasm] + H+ [cytoplasm] + phosphate [cytoplasm]

58. Copper export via ATPase, periplasmatic
   ATP [cytoplasm] + Cu2+ [cytoplasm] + H2O [cytoplasm] → ADP [cytoplasm] + Cu2+ [periplasm] + H+ [cytoplasm] + phosphate [cytoplasm]

59. L-cysteine diffusion extracellular to periplasm
   L-cysteine [extracellular] ⇌ L-cysteine [periplasm]

60. L-cysteine reversible transport via proton symport, periplasmatic
   L-cysteine [periplasm] + H+ [periplasm] ⇌ L-cysteine [cytoplasm] + H+ [cytoplasm]

61. Clonazepam diffusion extracellular to periplasm
   Clonazepam [extracellular] ⇌ Clonazepam [periplasm]

62. Clonazepam transport, reversible, hypothetical reaction, periplasmatic
   Clonazepam [periplasm] ⇌ Clonazepam [cytoplasm]

63. deoxycholic acid diffusion extracellular to periplasm
   deoxycholic acid [extracellular] ⇌ deoxycholic acid [periplasm]

64. laurate diffusion extracellular to periplasm
   laurate [extracellular] ⇌ laurate [periplasm]

65. Fatty acid (dodecanoate) transport via facilitated irreversible diffusion, periplasmatic
   laurate [periplasm] ⇌ laurate [cytoplasm]

66. glycochenodeoxycholate diffusion extracellular to periplasm
   glycochenodeoxycholate [extracellular] ⇌ glycochenodeoxycholate [periplasm]

67. Fe2+ diffusion extracellular to periplasm
   Fe2+ [extracellular] ⇌ Fe2+ [periplasm]

68. iron (II) transport via ABC system, periplasmatic
   ATP [cytoplasm] + Fe2+ [periplasm] + H2O [cytoplasm] → ADP [cytoplasm] + Fe2+ [cytoplasm] + H+ [cytoplasm] + phosphate [cytoplasm]

69. Fe3+ diffusion extracellular to periplasm
   Fe3+ [extracellular] ⇌ Fe3+ [periplasm]

70. iron (III) transport via ABC system, periplasmatic, EC 3.6.3.30
   ATP [cytoplasm] + Fe3+ [periplasm] + H2O [cytoplasm] → ADP [cytoplasm] + Fe3+ [cytoplasm] + H+ [cytoplasm] + phosphate [cytoplasm]

71. Folate diffusion extracellular to periplasm
   Folate [extracellular] ⇌ Folate [periplasm]

72. FOLt, periplasmatic
   Folate [periplasm] + H+ [periplasm] ⇌ Folate [cytoplasm] + H+ [cytoplasm]

73. Fumarate diffusion extracellular to periplasm
   Fumarate [extracellular] ⇌ Fumarate [periplasm]

74. fumarate reversible transport via symport, periplasmatic
   Fumarate [periplasm] + H+ [periplasm] ⇌ Fumarate [cytoplasm] + H+ [cytoplasm]

75. D-Galactose diffusion extracellular to periplasm
   D-Galactose [extracellular] ⇌ D-Galactose [periplasm]

76. D-Galactose Transport via Proton Symport, periplasmatic
   D-Galactose [periplasm] + 2 H+ [periplasm] ⇌ D-Galactose [cytoplasm] + 2 H+ [cytoplasm]

77. Glycocholate diffusion extracellular to periplasm
   glycocholate [extracellular] ⇌ glycocholate [periplasm]

78. D-gluconate diffusion extracellular to periplasm
   D-gluconate [extracellular] ⇌ D-gluconate [periplasm]

79. D-gluconate transport via proton symport, reversible, periplasmatic
   D-gluconate [periplasm] + H+ [periplasm] ⇌ D-gluconate [cytoplasm] + H+ [cytoplasm]

80. D-glucose diffusion extracellular to periplasm
   D-glucose [extracellular] ⇌ D-glucose [periplasm]

81. D-glucose transport in via proton symport, periplasmatic
   D-glucose [periplasm] + H+ [periplasm] → D-glucose [cytoplasm] + H+ [cytoplasm]

82. L-glutamine diffusion extracellular to periplasm
   L-glutamine [extracellular] ⇌ L-glutamine [periplasm]

83. L-glutamine transport via ABC system, periplasmatic, EC 3.6.3.21
   ATP [cytoplasm] + L-glutamine [periplasm] + H2O [cytoplasm] → ADP [cytoplasm] + L-glutamine [cytoplasm] + H+ [cytoplasm] + phosphate [cytoplasm]

84. L-glutamate diffusion extracellular to periplasm
   L-glutamate [extracellular] ⇌ L-glutamate [periplasm]

85. Na+/glutamate symport (reversible), periplasmatic
   L-glutamate [periplasm] + Sodium [periplasm] ⇌ L-glutamate [cytoplasm] + Sodium [cytoplasm]

86. Glycyl-L-asparagine diffusion extracellular to periplasm
   Glycyl-L-asparagine [extracellular] ⇌ Glycyl-L-asparagine [periplasm]

87. Glycyl-L-asparagine transport via ABC system, periplasmatic
   ATP [cytoplasm] + Glycyl-L-asparagine [periplasm] + H2O [cytoplasm] → ADP [cytoplasm] + Glycyl-L-asparagine [cytoplasm] + H+ [cytoplasm] + phosphate [cytoplasm]

88. Glycyl-L-aspartate diffusion extracellular to periplasm
   Glycyl-L-aspartate [extracellular] ⇌ Glycyl-L-aspartate [periplasm]

89. Glycyl-L-aspartate transport via ABC system, periplasmatic
   ATP [cytoplasm] + Glycyl-L-aspartate [periplasm] + H2O [cytoplasm] → ADP [cytoplasm] + Glycyl-L-aspartate [cytoplasm] + H+ [cytoplasm] + phosphate [cytoplasm]

90. glycine betaine diffusion extracellular to periplasm
   glycine betaine [extracellular] ⇌ glycine betaine [periplasm]

91. Glycine betaine transport via ABC system, periplasmatic
   ATP [cytoplasm] + glycine betaine [periplasm] + H2O [cytoplasm] → ADP [cytoplasm] + glycine betaine [cytoplasm] + H+ [cytoplasm] + phosphate [cytoplasm]

92. Gly-Cys diffusion extracellular to periplasm
   Gly-Cys [extracellular] ⇌ Gly-Cys [periplasm]

93. Gly-Cys ABC transporter, periplasmatic
   ATP [cytoplasm] + Gly-Cys [periplasm] + H2O [cytoplasm] → ADP [cytoplasm] + Gly-Cys [cytoplasm] + H+ [cytoplasm] + phosphate [cytoplasm]

94. Glycyl-L-glutamine diffusion extracellular to periplasm
   Glycyl-L-glutamine [extracellular] ⇌ Glycyl-L-glutamine [periplasm]

95. Glycyl-L-glutamine transport via ABC system, periplasmatic
   ATP [cytoplasm] + Glycyl-L-glutamine [periplasm] + H2O [cytoplasm] → ADP [cytoplasm] + Glycyl-L-glutamine [cytoplasm] + H+ [cytoplasm] + phosphate [cytoplasm]

96. Glycyl-L-glutamate diffusion extracellular to periplasm
   Glycyl-L-glutamate [extracellular] ⇌ Glycyl-L-glutamate [periplasm]

97. Glycyl-L-glutamate transport via ABC system, periplasmatic
   ATP [cytoplasm] + Glycyl-L-glutamate [periplasm] + H2O [cytoplasm] → ADP [cytoplasm] + Glycyl-L-glutamate [cytoplasm] + H+ [cytoplasm] + phosphate [cytoplasm]

98. Glycylleucine diffusion extracellular to periplasm
   Glycylleucine [extracellular] ⇌ Glycylleucine [periplasm]

99. Transport of Glycylleucine by the Apical Pept1 Amino Acid Transporters, periplasmatic
   Glycylleucine [periplasm] + H+ [periplasm] → Glycylleucine [cytoplasm] + H+ [cytoplasm]

100. Glycyl-L-methionine diffusion extracellular to periplasm
   Glycyl-L-methionine [extracellular] ⇌ Glycyl-L-methionine [periplasm]

101. Glycyl-L-methionine transport via ABC system, periplasmatic
   ATP [cytoplasm] + Glycyl-L-methionine [periplasm] + H2O [cytoplasm] → ADP [cytoplasm] + Glycyl-L-methionine [cytoplasm] + H+ [cytoplasm] + phosphate [cytoplasm]

102. Glycylphenylalanine diffusion extracellular to periplasm
   Glycylphenylalanine [extracellular] ⇌ Glycylphenylalanine [periplasm]

103. Glycyl-L-phenylalanine transport via ABC system, periplasmatic
   ATP [cytoplasm] + Glycylphenylalanine [periplasm] + H2O [cytoplasm] → ADP [cytoplasm] + Glycylphenylalanine [cytoplasm] + H+ [cytoplasm] + phosphate [cytoplasm]

104. Glycylproline diffusion extracellular to periplasm
   Glycylproline [extracellular] ⇌ Glycylproline [periplasm]

105. Glycyl-L-proline transport via ABC system, periplasmatic
   ATP [cytoplasm] + Glycylproline [periplasm] + H2O [cytoplasm] → ADP [cytoplasm] + Glycylproline [cytoplasm] + H+ [cytoplasm] + phosphate [cytoplasm]

106. Glycyl-L-tyrosine diffusion extracellular to periplasm
   Glycyl-L-tyrosine [extracellular] ⇌ Glycyl-L-tyrosine [periplasm]

107. Glycyl-L-tyrosine transport via ABC system, periplasmatic
   ATP [cytoplasm] + Glycyl-L-tyrosine [periplasm] + H2O [cytoplasm] → ADP [cytoplasm] + Glycyl-L-tyrosine [cytoplasm] + H+ [cytoplasm] + phosphate [cytoplasm]

108. Glycine diffusion extracellular to periplasm
   Glycine [extracellular] ⇌ Glycine [periplasm]

109. Water diffusion extracellular to periplasm
   H2O [extracellular] ⇌ H2O [periplasm]

110. H2O Transport via Diffusion, periplasmatic
   H2O [periplasm] ⇌ H2O [cytoplasm]

111. Hydrogen sulfide diffusion extracellular to periplasm
   Hydrogen sulfide [extracellular] ⇌ Hydrogen sulfide [periplasm]

112. h2s transport (diffusion), periplasmatic
   Hydrogen sulfide [periplasm] ⇌ Hydrogen sulfide [cytoplasm]

113. Mercury (Hg+2) ABC transporter, periplasmatic
   ATP [cytoplasm] + H2O [cytoplasm] + Hg2+ [cytoplasm] → ADP [cytoplasm] + H+ [cytoplasm] + Hg2+ [periplasm] + phosphate [cytoplasm]

114. Hg2+ diffusion extracellular to periplasm
   Hg2+ [extracellular] ⇌ Hg2+ [periplasm]

115. L-histidine diffusion extracellular to periplasm
   L-histidine [extracellular] ⇌ L-histidine [periplasm]

116. L-histidine reversible transport via proton symport, periplasmatic
   H+ [periplasm] + L-histidine [periplasm] ⇌ H+ [cytoplasm] + L-histidine [cytoplasm]

117. Hypoxanthine diffusion extracellular to periplasm
   Hypoxanthine [extracellular] ⇌ Hypoxanthine [periplasm]

118. Hypoxanthine Transport, periplasmatic
   Hypoxanthine [periplasm] ⇌ Hypoxanthine [cytoplasm]

119. proton diffusion extracellular to periplasm
   H+ [extracellular] ⇌ H+ [periplasm]

120. L-isoleucine diffusion extracellular to periplasm
   L-isoleucine [extracellular] ⇌ L-isoleucine [periplasm]

121. L-isoleucine reversible transport via proton symport, periplasmatic
   H+ [periplasm] + L-isoleucine [periplasm] ⇌ H+ [cytoplasm] + L-isoleucine [cytoplasm]

122. potassium diffusion extracellular to periplasm
   potassium [extracellular] ⇌ potassium [periplasm]

123. potassium transport via uniport reversible (facilitated diffusion), periplasmatic
   potassium [periplasm] ⇌ potassium [cytoplasm]

124. ZN2t4, periplasmatic
   H+ [periplasm] + potassium [periplasm] + Zinc [cytoplasm] ⇌ H+ [cytoplasm] + potassium [cytoplasm] + Zinc [periplasm]

125. Zinc diffusion extracellular to periplasm
   Zinc [extracellular] ⇌ Zinc [periplasm]

126. L-lactate diffusion extracellular to periplasm
   L-lactate [extracellular] ⇌ L-lactate [periplasm]

127. L-Lactate Reversible Transport via Proton Symport, periplasmatic
   H+ [periplasm] + L-lactate [periplasm] ⇌ H+ [cytoplasm] + L-lactate [cytoplasm]

128. L-leucine diffusion extracellular to periplasm
   L-leucine [extracellular] ⇌ L-leucine [periplasm]

129. L-leucine reversible transport via proton symport, periplasmatic
   H+ [periplasm] + L-leucine [periplasm] ⇌ H+ [cytoplasm] + L-leucine [cytoplasm]

130. Glycodeoxycholic Acid diffusion extracellular to periplasm
   Glycodeoxycholic Acid [extracellular] ⇌ Glycodeoxycholic Acid [periplasm]

131. (S)-malate(2-) diffusion extracellular to periplasm
   L-malate [extracellular] ⇌ L-malate [periplasm]

132. na1[c]/malate symporter, periplasmatic
   L-malate [periplasm] + Sodium [periplasm] ⇌ L-malate [cytoplasm] + Sodium [cytoplasm]

133. L-malate reversible transport via proton symport, periplasmatic
   H+ [periplasm] + L-malate [periplasm] ⇌ H+ [cytoplasm] + L-malate [cytoplasm]

134. L-methionyl-L-alanine diffusion extracellular to periplasm
   L-methionyl-L-alanine [extracellular] ⇌ L-methionyl-L-alanine [periplasm]

135. L-methionyl-L-alanine transport via ABC system, periplasmatic
   ATP [cytoplasm] + H2O [cytoplasm] + L-methionyl-L-alanine [periplasm] → ADP [cytoplasm] + H+ [cytoplasm] + L-methionyl-L-alanine [cytoplasm] + phosphate [cytoplasm]

136. L-methionine-R-sulfoxide diffusion extracellular to periplasm
   L-methionine-R-sulfoxide [extracellular] ⇌ L-methionine-R-sulfoxide [periplasm]

137. L-methionine R-oxide transport via ABC system, periplasmatic
   ATP [cytoplasm] + H2O [cytoplasm] + L-methionine-R-sulfoxide [periplasm] → ADP [cytoplasm] + H+ [cytoplasm] + L-methionine-R-sulfoxide [cytoplasm] + phosphate [cytoplasm]

138. L-Methionine Sulfoxide diffusion extracellular to periplasm
   L-Methionine Sulfoxide [extracellular] ⇌ L-Methionine Sulfoxide [periplasm]

139. L-methionine S-oxide transport via ABC system, periplasmatic
   ATP [cytoplasm] + H2O [cytoplasm] + L-Methionine Sulfoxide [periplasm] → ADP [cytoplasm] + H+ [cytoplasm] + L-Methionine Sulfoxide [cytoplasm] + phosphate [cytoplasm]

140. D-Methionine diffusion extracellular to periplasm
   D-Methionine [extracellular] ⇌ D-Methionine [periplasm]

141. D-methionine transport via ABC system, periplasmatic
   ATP [cytoplasm] + H2O [cytoplasm] + D-Methionine [periplasm] → ADP [cytoplasm] + H+ [cytoplasm] + D-Methionine [cytoplasm] + phosphate [cytoplasm]

142. L-methionine diffusion extracellular to periplasm
   L-methionine [extracellular] ⇌ L-methionine [periplasm]

143. L-methionine transport via ABC system, periplasmatic
   ATP [cytoplasm] + H2O [cytoplasm] + L-methionine [periplasm] → ADP [cytoplasm] + H+ [cytoplasm] + L-methionine [cytoplasm] + phosphate [cytoplasm]

144. magnesium diffusion extracellular to periplasm
   magnesium [extracellular] ⇌ magnesium [periplasm]

145. magnesium transport via ABC system, periplasmatic
   ATP [cytoplasm] + H2O [cytoplasm] + magnesium [periplasm] → ADP [cytoplasm] + H+ [cytoplasm] + magnesium [cytoplasm] + phosphate [cytoplasm]

146. magnesium transport in/out via permease (no H+), periplasmatic
   magnesium [cytoplasm] ⇌ magnesium [periplasm]

147. Menaquinone Secretion/ Uptake (Menaquinone 8), periplasmatic
   Menaquinone 8 [cytoplasm] ⇌ Menaquinone 8 [periplasm]

148. Menaquinone 8 diffusion extracellular to periplasm
   Menaquinone 8 [extracellular] ⇌ Menaquinone 8 [periplasm]

149. Mn2+ diffusion extracellular to periplasm
   Mn2+ [extracellular] ⇌ Mn2+ [periplasm]

150. manganese transport in via proton symport, periplasmatic
   H+ [periplasm] + Mn2+ [periplasm] → H+ [cytoplasm] + Mn2+ [cytoplasm]

151. Sodium diffusion extracellular to periplasm
   Sodium [extracellular] ⇌ Sodium [periplasm]

152. nark, periplasmatic
   Nitrite [cytoplasm] → Nitrite [periplasm]

153. Nitrite diffusion extracellular to periplasm
   Nitrite [extracellular] ⇌ Nitrite [periplasm]

154. sodium transport out via proton antiport, periplasmatic
   H+ [periplasm] + Sodium [cytoplasm] → H+ [cytoplasm] + Sodium [periplasm]

155. Nicotinamide transport by proton symport reversible, periplasmatic
   H+ [cytoplasm] + Nicotinamide [cytoplasm] ⇌ H+ [periplasm] + Nicotinamide [periplasm]

156. Nicotinamide diffusion extracellular to periplasm
   Nicotinamide [extracellular] ⇌ Nicotinamide [periplasm]

157. Nitrosochloramphenicol diffusion extracellular to periplasm
   Nitrosochloramphenicol [extracellular] ⇌ Nitrosochloramphenicol [periplasm]

158. Nitrosochloramphenicol transport, reversible, hypothetical reaction, periplasmatic
   Nitrosochloramphenicol [periplasm] ⇌ Nitrosochloramphenicol [cytoplasm]

159. Transport of Ammonium ion, periplasmatic
   Ammonium [periplasm] ⇌ Ammonium [cytoplasm]

160. Ammonium diffusion extracellular to periplasm
   Ammonium [extracellular] ⇌ Ammonium [periplasm]

161. nickel diffusion extracellular to periplasm
   nickel [extracellular] ⇌ nickel [periplasm]

162. nickel transport via ABC system, periplasmatic
   ATP [cytoplasm] + H2O [cytoplasm] + nickel [periplasm] → ADP [cytoplasm] + H+ [cytoplasm] + nickel [cytoplasm] + phosphate [cytoplasm]

163. Nitrazepam, Benzalin, Neozepam diffusion extracellular to periplasm
   Nitrazepam, Benzalin, Neozepam [extracellular] ⇌ Nitrazepam, Benzalin, Neozepam [periplasm]

164. Nitrazepam transport, reversible, hypothetical reaction, periplasmatic
   Nitrazepam, Benzalin, Neozepam [periplasm] ⇌ Nitrazepam, Benzalin, Neozepam [cytoplasm]

165. O2 transport in via diffusion, periplasmatic
   O2 [periplasm] → O2 [cytoplasm]

166. O2 diffusion extracellular to periplasm
   O2 [extracellular] ⇌ O2 [periplasm]

167. Lead diffusion extracellular to periplasm
   Lead [extracellular] ⇌ Lead [periplasm]

168. Lead (Pb+2) ABC transporter, periplasmatic
   ATP [cytoplasm] + H2O [cytoplasm] + Lead [cytoplasm] → ADP [cytoplasm] + H+ [cytoplasm] + Lead [periplasm] + phosphate [cytoplasm]

169. Protoheme diffusion extracellular to periplasm
   Protoheme [extracellular] ⇌ Protoheme [periplasm]

170. Heme transport via ABC system, periplasmatic
   ATP [cytoplasm] + H2O [cytoplasm] + Protoheme [periplasm] → ADP [cytoplasm] + H+ [cytoplasm] + Protoheme [cytoplasm] + phosphate [cytoplasm]

171. L-phenylalanine diffusion extracellular to periplasm
   L-phenylalanine [extracellular] ⇌ L-phenylalanine [periplasm]

172. L-phenylalanine reversible transport via proton symport, periplasmatic
   H+ [periplasm] + L-phenylalanine [periplasm] ⇌ H+ [cytoplasm] + L-phenylalanine [cytoplasm]

173. Pimelate diffusion extracellular to periplasm
   Pimelate [extracellular] ⇌ Pimelate [periplasm]

174. pimelate transport via diffusion, reversible, periplasmatic
   Pimelate [periplasm] ⇌ Pimelate [cytoplasm]

175. Transport of Orthophosphate, periplasmatic
   H+ [periplasm] + phosphate [periplasm] ⇌ H+ [cytoplasm] + phosphate [cytoplasm]

176. hydrogenphosphate diffusion extracellular to periplasm
   phosphate [extracellular] ⇌ phosphate [periplasm]

177. (R)-Pantothenate diffusion extracellular to periplasm
   (R)-Pantothenate [extracellular] ⇌ (R)-Pantothenate [periplasm]

178. Pantothenate sodium symporter, periplasmatic
   Sodium [periplasm] + (R)-Pantothenate [periplasm] → Sodium [cytoplasm] + (R)-Pantothenate [cytoplasm]

179. Diphosphate export via proton symport, periplasmatic
   H+ [cytoplasm] + Diphosphate [cytoplasm] → H+ [periplasm] + Diphosphate [periplasm]

180. Diphosphate diffusion extracellular to periplasm
   Diphosphate [extracellular] ⇌ Diphosphate [periplasm]

181. L-proline diffusion extracellular to periplasm
   L-proline [extracellular] ⇌ L-proline [periplasm]

182. Transport of Proline via Pat4, periplasmatic
   L-proline [periplasm] ⇌ L-proline [cytoplasm]

183. L-proline transport via ABC system, periplasmatic
   ATP [cytoplasm] + H2O [cytoplasm] + L-proline [periplasm] → ADP [cytoplasm] + H+ [cytoplasm] + phosphate [cytoplasm] + L-proline [cytoplasm]

184. L proline transport in via proton symport, periplasmatic
   H+ [periplasm] + L-proline [periplasm] → H+ [cytoplasm] + L-proline [cytoplasm]

185. Na+/Proline-L Symporter, periplasmatic
   Sodium [periplasm] + L-proline [periplasm] → Sodium [cytoplasm] + L-proline [cytoplasm]

186. Putrescine diffusion extracellular to periplasm
   Putrescine [extracellular] ⇌ Putrescine [periplasm]

187. putrescine transport in via proton symport, periplasmatic
   H+ [periplasm] + Putrescine [periplasm] → H+ [cytoplasm] + Putrescine [cytoplasm]

188. Pyridoxine diffusion extracellular to periplasm
   Pyridoxine [extracellular] ⇌ Pyridoxine [periplasm]

189. Pyridoxine transport via ECF transporter, periplasmatic
   ATP [cytoplasm] + H2O [cytoplasm] + Pyridoxine [periplasm] → ADP [cytoplasm] + H+ [cytoplasm] + phosphate [cytoplasm] + Pyridoxine [cytoplasm]

190. pyruvate diffusion extracellular to periplasm
   Pyruvate [extracellular] ⇌ Pyruvate [periplasm]

191. Transport of Pyruvate Reversible via Proton Symport, periplasmatic
   H+ [periplasm] + Pyruvate [periplasm] ⇌ H+ [cytoplasm] + Pyruvate [cytoplasm]

192. Riboflavin diffusion extracellular to periplasm
   Riboflavin [extracellular] ⇌ Riboflavin [periplasm]

193. riboflavin transport in via proton symport reversible, periplasmatic
   H+ [periplasm] + Riboflavin [periplasm] ⇌ H+ [cytoplasm] + Riboflavin [cytoplasm]

194. L-serine diffusion extracellular to periplasm
   L-serine [extracellular] ⇌ L-serine [periplasm]

195. Major Facilitator (Mfs) Tcdb:2.A.18.8.1, periplasmatic
   H+ [periplasm] + L-serine [periplasm] → H+ [cytoplasm] + L-serine [cytoplasm]

196. Major Facilitator (Mfs) Tcdb:2.A.1.44.1, periplasmatic
   L-serine [periplasm] ⇌ L-serine [cytoplasm]

197. sulfate diffusion extracellular to periplasm
   sulfate [extracellular] ⇌ sulfate [periplasm]

198. sulfate transport in via proton symport, periplasmatic
   H+ [periplasm] + sulfate [periplasm] ⇌ H+ [cytoplasm] + sulfate [cytoplasm]

199. Spermidine diffusion extracellular to periplasm
   Spermidine [extracellular] ⇌ Spermidine [periplasm]

200. spermidine transport via ABC system, periplasmatic, EC 3.6.3.31
   ATP [cytoplasm] + H2O [cytoplasm] + Spermidine [periplasm] → ADP [cytoplasm] + H+ [cytoplasm] + phosphate [cytoplasm] + Spermidine [cytoplasm]

201. Succinate diffusion extracellular to periplasm
   Succinate [extracellular] ⇌ Succinate [periplasm]

202. succinate transport via proton symport, periplasmatic
   H+ [periplasm] + Succinate [periplasm] ⇌ H+ [cytoplasm] + Succinate [cytoplasm]

203. Taurine diffusion extracellular to periplasm
   Taurine [extracellular] ⇌ Taurine [periplasm]

204. Taurocholate diffusion extracellular to periplasm
   taurocholate [extracellular] ⇌ taurocholate [periplasm]

205. taurochenodeoxycholate diffusion extracellular to periplasm
   taurochenodeoxycholate [extracellular] ⇌ taurochenodeoxycholate [periplasm]

206. Taurodeoxycholic acid diffusion extracellular to periplasm
   Taurodeoxycholic acid [extracellular] ⇌ Taurodeoxycholic acid [periplasm]

207. Thiamin diffusion extracellular to periplasm
   Thiamin [extracellular] ⇌ Thiamin [periplasm]

208. Thiamine Transport in via Proton Antiport, periplasmatic
   H+ [cytoplasm] + Thiamin [periplasm] ⇌ H+ [periplasm] + Thiamin [cytoplasm]

209. Thymidine diffusion extracellular to periplasm
   Thymidine [extracellular] ⇌ Thymidine [periplasm]

210. Thymidine Transport in via Proton Symport Reversible, periplasmatic
   H+ [periplasm] + Thymidine [periplasm] ⇌ H+ [cytoplasm] + Thymidine [cytoplasm]

211. tetradecanoate (n-C14:0) diffusion extracellular to periplasm
   tetradecanoate (n-C14:0) [extracellular] ⇌ tetradecanoate (n-C14:0) [periplasm]

212. Tetradecanoate transport via proton symport, periplasmatic
   H+ [periplasm] + tetradecanoate (n-C14:0) [periplasm] → H+ [cytoplasm] + tetradecanoate (n-C14:0) [cytoplasm]

213. Urea diffusion extracellular to periplasm
   Urea [extracellular] ⇌ Urea [periplasm]

214. Urea Transport via Facilitate Diffusion, periplasmatic
   Urea [periplasm] ⇌ Urea [cytoplasm]

215. L-valine diffusion extracellular to periplasm
   L-valine [extracellular] ⇌ L-valine [periplasm]

216. L-valine reversible transport via proton symport, periplasmatic
   H+ [periplasm] + L-valine [periplasm] ⇌ H+ [cytoplasm] + L-valine [cytoplasm]

Subsystem: Transport, periplasmatic